One subsystem of AGORA2 Streptococcus oralis SK1074, a genome-scale metabolic model of Streptococcus oralis SK1074, version 2.01: 135 reactions and 126 genes.

reaction | equation | compartment | EC | gene rule | PMID
Demand for ATP, Cytosolic | ATP + H2O → ADP + H+ + phosphate | cytosol | - | - | -
DNA replication | → DNA replication | cytosol | - | HMPREF1047_RS09615 and HMPREF1047_RS09520 and (HMPREF1047_RS09400 or WP_000179671.1) and HMPREF1047_RS09330 and (HMPREF1047_RS09510 or WP_001154056.1) and unknown gene and HMPREF1047_RS02315 and HMPREF1047_RS08085 and (HMPREF1047_RS06550 or WP_000227914.1) and (HMPREF1047_RS05790 or WP_000134080.1 or WP_002878955.1) and HMPREF1047_RS04830 and unknown gene and HMPREF1047_RS06225 and HMPREF1047_RS07415 and HMPREF1047_RS03590 and HMPREF1047_RS09565 and HMPREF1047_RS02320 and (HMPREF1047_RS10790 or WP_000105289.1) and HMPREF1047_RS09600 and HMPREF1047_RS10785 and (WP_000609613.1 or WP_000282457.1 or HMPREF1047_RS03080) and HMPREF1047_RS06605 and HMPREF1047_RS07530 | -
Protein biosynthesis | → Protein biosynthesis | cytosol | - | HMPREF1047_RS08330 and HMPREF1047_RS03410 and HMPREF1047_RS08045 and HMPREF1047_RS09675 and HMPREF1047_RS08310 and HMPREF1047_RS09190 and HMPREF1047_RS08245 and HMPREF1047_RS08350 and HMPREF1047_RS04730 and HMPREF1047_RS08115 and HMPREF1047_RS08305 and HMPREF1047_RS08355 and HMPREF1047_RS08315 and HMPREF1047_RS03075 and HMPREF1047_RS02715 and HMPREF1047_RS05205 and HMPREF1047_RS08275 and HMPREF1047_RS04605 and HMPREF1047_RS08340 and HMPREF1047_RS08285 and HMPREF1047_RS09975 and HMPREF1047_RS07750 and HMPREF1047_RS04240 and HMPREF1047_RS08360 and HMPREF1047_RS09790 and HMPREF1047_RS04235 and HMPREF1047_RS08560 and HMPREF1047_RS02700 and HMPREF1047_RS08235 and HMPREF1047_RS11035 and HMPREF1047_RS07910 and HMPREF1047_RS05820 and (WP_033631221.1 or WP_050543321.1 or HMPREF1047_RS09960) and HMPREF1047_RS02720 and HMPREF1047_RS08320 and (HMPREF1047_RS09995 or HMPREF1047_RS06470 or HMPREF1047_RS10420) and HMPREF1047_RS06170 and HMPREF1047_RS08325 and HMPREF1047_RS06770 and HMPREF1047_RS03085 and (HMPREF1047_RS02360 or WP_001209068.1) and HMPREF1047_RS08255 and HMPREF1047_RS06080 and (HMPREF1047_RS04725 or HMPREF1047_RS04720) and HMPREF1047_RS08210 and HMPREF1047_RS06105 and HMPREF1047_RS06305 and HMPREF1047_RS08365 and HMPREF1047_RS08050 and HMPREF1047_RS06300 and HMPREF1047_RS10005 and HMPREF1047_RS02505 and HMPREF1047_RS09095 and HMPREF1047_RS04190 and HMPREF1047_RS04975 and HMPREF1047_RS08375 and HMPREF1047_RS03355 and HMPREF1047_RS08335 and (HMPREF1047_RS04835 or WP_000163680.1) and HMPREF1047_RS03095 and HMPREF1047_RS08300 and HMPREF1047_RS04735 and HMPREF1047_RS08290 and HMPREF1047_RS06180 and HMPREF1047_RS08345 and HMPREF1047_RS08295 and HMPREF1047_RS08280 and HMPREF1047_RS08370 and HMPREF1047_RS09720 and HMPREF1047_RS02695 and HMPREF1047_RS08250 and HMPREF1047_RS05815 and HMPREF1047_RS09685 and unknown gene and HMPREF1047_RS09025 and HMPREF1047_RS09990 and HMPREF1047_RS05065 | -
RNA transcription | → RNA transcription | cytosol | - | HMPREF1047_RS08135 and (WP_000661468.1 or HMPREF1047_RS09335) and HMPREF1047_RS07455 and HMPREF1047_RS03150 and HMPREF1047_RS07460 and unknown genes and HMPREF1047_RS10970 and HMPREF1047_RS04100 and HMPREF1047_RS04095 and HMPREF1047_RS08240 and (HMPREF1047_RS10480 or WP_000748119.1) and (WP_000201892.1 or HMPREF1047_RS06555) | -
Boundary reactions, cytosol, leaves the system: 4-Hydroxy-benzyl alcohol; 5-deoxyribose; Hydroquinone; Sodium; teichuronic acid (GlcA + GalNac, 45 repeating unit).
Boundary reactions, cytosol, both ways: 4,5-dihydroxy-2,3-pentanedione; Produced biomass; Peptidoglycan polymer (n-1 subunits).
Boundary reactions, extracellular space, both ways: 1,2-Diacyl-sn-glycerol (dioctadecanoyl, n-C18:0); meso-2,6-Diaminoheptanedioate; 4-Amino-5-hydroxymethyl-2-methylpyrimidine; 7-Aminoclonazepam; chenodeoxycholate; Acetate; Acetaldehyde; N-acetyl-D-glucosamine; Adenosylcobalamin; L-alanyl-L-aspartate; L-alanyl-L-glutamine; L-alanyl-L-glutamate; L-alanylglycine; L-alanyl-L-histidine; L-alanyl-L-leucine; L-alanyl-L-threonine; 7-Amino Nitrozepam; L-arabinose; Arbutin; L-arginine; Biotin; calcium(2+); Cob(I)alamin; Cob(II)alamin; Cadmium; L-cysteinylglycine; Chloramphenicol; Cholate; Chloride; Carbon dioxide; Co2+; Cu2+; L-cysteine; Clonazepam; deoxycholic acid; Gemcitabine; 2,2-Difluorodeoxyuridine; glycochenodeoxycholate; Ethanol; Fe3+; Folate; Formate; D-Fructose; D-Galactose; galactitol; D-Glucosamine; glycocholate; D-glucose; L-glutamine; Glycine; Glycyl-L-asparagine; Glycyl-L-aspartate; glycine betaine; Gly-Cys; Glycyl-L-glutamine; Glycyl-L-glutamate; Glycylleucine; Glycyl-L-methionine; Glycylphenylalanine; Glycylproline; Glycyl-L-tyrosine; proton; Water; Hg2+; L-histidine; L-isoleucine; potassium; L-lactate; Lactulose; Lactose; L-leucine; Maltose; Maltohexaose; maltotriose; D-Mannose; mannotriose (beta-1,4); D-Methionine; L-methionine; L-methionyl-L-alanine; L-methionine-R-sulfoxide; L-Methionine Sulfoxide; magnesium; Mn2+; D-Mannitol; Menaquinone 7; Sodium; Nicotinate; Nitrosochloramphenicol; Ammonium; NMN; Nitrazepam, Benzalin, Neozepam; O2; Lead; Protoheme; hydrogenphosphate; (R)-Pantothenate; L-proline; Putrescine; pullulan (n=1200 repeat units, alpha-1,4 and alph-1,6 bounds); Pyridoxine; Ubiquinone-8; Riboflavin; Salicin; D-glucitol; L-serine; Siroheme; sulfate; Spermidine; starch, structure 1 (1,6-{7[1,4-Glc], 4[1,4-Glc]}); starch, structure 2 (1,6-{2[1,4-Glc], [1,4-Glc]}); Stachyose; Succinate; Sucrose; Taurine; taurocholate; taurochenodeoxycholate; Taurodeoxycholic acid; Thiamin; Trehalose; uracil; L-valine; Xanthine; Zinc.

Subsystem: Exchange/demand reaction